heterolactic fermentation in an organism or community that the file does not name
Subsystem of TobliquusAS611_SEED_model (emilpaulitz/PCM), a genome-scale metabolic model of an organism or community that the file does not name. It holds 3 reactions and 1 gene.
The model file names no subsystems; reactions are grouped by the subsystem or pathway that their identifiers have in BiGG, VMH, KEGG or MetaCyc, so a group may be only a fragment of its pathway.

1. rxn11040 (rxn11040_c0), EC 1.1.1.343, 1.1.1.44
   NAD + 6-Phospho-D-gluconate -> NADH + CO2 + D-Ribulose5-phosphate  (cytosol_0)
   Genes: WOXY01001791.1

2. rxn11040 (rxn11040_d0), EC 1.1.1.343, 1.1.1.44
   NAD + 6-Phospho-D-gluconate -> NADH + CO2 + D-Ribulose5-phosphate  (stroma_0)
   Genes: WOXY01001791.1

3. rxn11040 (rxn11040_m0), EC 1.1.1.343, 1.1.1.44
   NAD + 6-Phospho-D-gluconate -> NADH + CO2  (mitochondria_0)
   Genes: WOXY01001791.1